Glycerophospholipid metabolism in Moraxella catarrhalis 12P80B1
Subsystem of AGORA2 Moraxella catarrhalis 12P80B1, a genome-scale metabolic model of Moraxella catarrhalis 12P80B1, version 2.01. It holds 161 reactions and 13 genes.
Reactions are grouped by the subsystem they have in other AGORA2 strains.

1. 14-methyl-hexa-decanoyl-ACP[acyl-carrier-protein] transferase, EC 2.3.1.180
   14-methyl-hexa-decanoyl-ACP + CoA <=> acyl carrier protein + fa12coa,Anteiso-C17:0 CoA Anteisoheptadecanoyl-CoA  (cytoplasm)
   Genes: E9O_03774

2. 2-methylbutanoyl-CoA[acyl-carrier-protein] transferase, EC 2.3.1.180
   2-methylbutanoyl-CoA(4-) + acyl carrier protein <=> 2-methylbutanoyl-ACP,2-methylbutyryl-ACP + CoA  (cytoplasm)
   Genes: E9O_03774

3. 12-methyl-tetra-decanoyl-ACP[acyl-carrier-protein] transferase, EC 2.3.1.180
   12-methyl-tetra-decanoyl-ACP + CoA <=> acyl carrier protein + fa4coa,Anteiso-C15:0 CoA Anteisopentadecanoyl-CoA  (cytoplasm)
   Genes: E9O_03774

4. 2-methylpropionyl-CoA[acyl-carrier-protein] transferase, EC 2.3.1.180
   acyl carrier protein + isobutyryl-CoA(4-) <=> 2-methylpropionyl-ACP,isobutyryl-ACP + CoA  (cytoplasm)
   Genes: E9O_03774

5. 14-methyl-pentadecanoyl-ACP[acyl-carrier-protein] transferase, EC 2.3.1.180
   14-methyl-pentadecanoyl-ACP + CoA <=> acyl carrier protein + fa6coa,Iso-C16:0 CoA Isohexadecanoyl-CoA  (cytoplasm)
   Genes: E9O_03774

6. 15-methyl-hexa-decanoyl-ACP[acyl-carrier-protein] transferase, EC 2.3.1.180
   15-methyl-hexa-decanoyl-ACP + CoA <=> acyl carrier protein + fa11coa, Iso-C17:0 CoA Isoheptadecanoyl-CoA  (cytoplasm)
   Genes: E9O_03774

7. 13-methyl-tetra-decanoyl-ACP[acyl-carrier-protein] transferase, EC 2.3.1.180
   13-methyl-tetra-decanoyl-ACP + CoA <=> acyl carrier protein + fa3coa,Iso-C15:0 CoA Isopentadecanoyl-CoA  (cytoplasm)
   Genes: E9O_03774

8. 12-methyl-tridecanoyl-ACP[acyl-carrier-protein] transferase, EC 2.3.1.180
   12-methyl-tridecanoyl-ACP + CoA <=> acyl carrier protein + fa1coa,Iso-C14:0 CoA Isotetradecanoyl-CoA  (cytoplasm)
   Genes: E9O_03774

9. 3-methylbutanoyl-CoA[acyl-carrier-protein] transferase, EC 2.3.1.180
   acyl carrier protein + Isovaleryl-CoA <=> 3-methylbutanoyl-ACP,isovaleryl-ACP + CoA  (cytoplasm)
   Genes: E9O_03774

10. hexadecanoyl-ACP[acyl-carrier-protein] transferase, EC 2.3.1.180
   CoA + Palmitoyl-ACP (n-C16:0ACP) <=> acyl carrier protein + Palmitoyl-CoA (n-C16:0CoA)  (cytoplasm)
   Genes: E9O_03774

11. stearyl-ACP[acyl-carrier-protein] transferase, EC 2.3.1.180
   CoA + Octadecanoyl-ACP (n-C18:0ACP) <=> acyl carrier protein + Stearoyl-CoA (n-C18:0CoA)  (cytoplasm)
   Genes: E9O_03774

12. tetradecanoyl-ACP[acyl-carrier-protein] transferase, EC 2.3.1.180
   CoA + Myristoyl-ACP (n-C14:0ACP) <=> acyl carrier protein + Tetradecanoyl-CoA (n-C14:0CoA)  (cytoplasm)
   Genes: E9O_03774

13. myristoyl-1-acylglycerol-3-phosphate O-acyltransferase, EC 2.3.1.51
   1-tetradecanoyl-sn-glycerol 3-phosphate + Tetradecanoyl-CoA (n-C14:0CoA) => CoA + 1,2-ditetradecanoyl-sn-glycerol 3-phosphate  (cytoplasm)
   Genes: E9O_01997 or E9O_01992

14. CDP-diacylglycerol synthetase (n-C14:0), EC 2.7.7.41
   CTP + H+ + 1,2-ditetradecanoyl-sn-glycerol 3-phosphate => CDP-1,2-ditetradecanoylglycerol + Diphosphate  (cytoplasm)
   Genes: E9O_06476

15. Phosphatidylglycerol synthase (n-C14:0), EC 2.7.8.5
   CDP-1,2-ditetradecanoylglycerol + Glycerol 3-phosphate => CMP + H+ + Phosphatidylglycerophosphate (ditetradecanoyl, n-C14:0)  (cytoplasm)
   Genes: E9O_03379

16. phosphatidylglycerol phosphate phosphatase (n-C14:0), EC 3.1.3.27
   H2O + Phosphatidylglycerophosphate (ditetradecanoyl, n-C14:0) => Phosphatidylglycerol (ditetradecanoyl, n-C14:0) + phosphate  (cytoplasm)
   Genes: E9O_01139

17. myristoyl-cardiolipin synthase, EC 2.7.8.-
   2 Phosphatidylglycerol (ditetradecanoyl, n-C14:0) <=> cardiolipin (tetratetradecanoyl, n-C14:0) + Glycerol  (cytoplasm)
   Genes: E9O_05156

18. palmitoyl-cardiolipin synthase, EC 2.7.8.-
   2 Phosphatidylglycerol (dihexadecanoyl, n-C16:0) <=> cardiolipin (tetrahexadecanoyl, n-C16:0) + Glycerol  (cytoplasm)
   Genes: E9O_05156

19. stearoyl-cardiolipin synthase, EC 2.7.8.-
   2 Phosphatidylglycerol (dioctadecanoyl, n-C18:0) <=> cardiolipin (tetraoctadecanoyl, n-C18:0) + Glycerol  (cytoplasm)
   Genes: E9O_05156

20. anteisopentadecanoyl-cardiolipin synthase, EC 2.7.8.-
   2 Phosphatidylglycerol (12-methyl-tetradecanoyl, anteiso-C15) <=> cardiolipin (12-methyl-tetradecanoyl, anteiso-C15) + Glycerol  (cytoplasm)
   Genes: E9O_05156

21. anteisoheptadecanoyl-cardiolipin synthase, EC 2.7.8.-
   2 Phosphatidylglycerol (14-methyl-hexadecanoyl, anteiso-C17) <=> cardiolipin (14-methyl-hexadecanoyl, anteiso-C17) + Glycerol  (cytoplasm)
   Genes: E9O_05156

22. isotetradecanoyl-cardiolipin synthase, EC 2.7.8.-
   2 Phosphatidylglycerol (12-methyltridecanoyl, iso-C14) <=> cardiolipin (12-methyl-tridecanoyl, iso-C14) + Glycerol  (cytoplasm)
   Genes: E9O_05156

23. isopentadecanoyl-cardiolipin synthase, EC 2.7.8.-
   2 Phosphatidylglycerol (13-methyltetradecanoyl, iso-C15) <=> cardiolipin (13-methyl-tetradecanoyl, iso-C15) + Glycerol  (cytoplasm)
   Genes: E9O_05156

24. isohexadecanoyl-cardiolipin synthase, EC 2.7.8.-
   2 Phosphatidylglycerol (14-methylpentadecanoyl, iso-C16) <=> cardiolipin (14-methyl-pentadecanoyl, iso-C16) + Glycerol  (cytoplasm)
   Genes: E9O_05156

25. isoheptadecanoyl-cardiolipin synthase, EC 2.7.8.-
   2 Phosphatidylglycerol (15-methyl-hexadecanoyl, iso-C17) <=> cardiolipin (15-methyl-hexadecanoyl, iso-C17) + Glycerol  (cytoplasm)
   Genes: E9O_05156

26. Glycerol Kinase, EC 2.7.1.30
   ATP + Glycerol => ADP + Glycerol 3-phosphate + H+  (cytoplasm)

27. glycerol-3-phosphate acyltransferase (C12:0), EC 2.3.1.15
   Dodecanoyl-ACP (n-C12:0ACP) + Glycerol 3-phosphate => 1-acyl-sn-glycerol 3-phosphate(2-) + acyl carrier protein  (cytoplasm)
   Genes: E9O_01224

28. 1-tetradecanoyl-sn-glycerol 3-phosphate O-acyltransferase (n-C12:0), EC 2.3.1.51
   1-acyl-sn-glycerol 3-phosphate(2-) + Dodecanoyl-ACP (n-C12:0ACP) => acyl carrier protein + 1,2-didodecanoyl-sn-glycerol 3-phosphate  (cytoplasm)
   Genes: E9O_01997 or E9O_01992

29. CDP-diacylglycerol synthetase (n-C12:0), EC 2.7.7.41
   CTP + H+ + 1,2-didodecanoyl-sn-glycerol 3-phosphate => CDP-1,2-didodecanoylglycerol + Diphosphate  (cytoplasm)
   Genes: E9O_06476

30. Phosphatidylglycerol synthase (n-C12:0), EC 2.7.8.5
   CDP-1,2-didodecanoylglycerol + Glycerol 3-phosphate => CMP + H+ + Phosphatidylglycerophosphate (didodecanoyl, n-C12:0)  (cytoplasm)
   Genes: E9O_03379

31. phosphatidylglycerol phosphate phosphatase (n-C14:0), EC 3.1.3.27
   H2O + Phosphatidylglycerophosphate (didodecanoyl, n-C12:0) => Phosphatidylglycerol (didodecanoyl, n-C12:0) + phosphate  (cytoplasm)
   Genes: E9O_01139

32. Phosphatidylserine syntase (n-C12:0), EC 2.7.8.8
   CDP-1,2-didodecanoylglycerol + L-serine => CMP + H+ + phosphatidylserine (didodecanoyl, n-C12:0)  (cytoplasm)
   Genes: E9O_05861

33. Phosphatidylserine decarboxylase (n-C12:0), EC 4.1.1.65
   H+ + phosphatidylserine (didodecanoyl, n-C12:0) => CO2 + phosphatidylethanolamine (didodecanoyl, n-C12:0)  (cytoplasm)
   Genes: E9O_08939

34. Lysophospholipase L1 (2-acylglycerophosphotidate, n-C12:0), EC 3.1.1.5
   1-acyl-sn-glycerol 3-phosphate(2-) + H2O => laurate + Glycerol 3-phosphate + H+  (cytoplasm)
   Genes: E9O_07198

35. glycerol-3-phosphate acyltransferase (C14:0), EC 2.3.1.15
   Glycerol 3-phosphate + Myristoyl-ACP (n-C14:0ACP) => 1-tetradecanoyl-sn-glycerol 3-phosphate + acyl carrier protein  (cytoplasm)
   Genes: E9O_01224

36. 1-tetradecanoyl-sn-glycerol 3-phosphate O-acyltransferase (n-C14:0), EC 2.3.1.51
   1-tetradecanoyl-sn-glycerol 3-phosphate + Myristoyl-ACP (n-C14:0ACP) => acyl carrier protein + 1,2-ditetradecanoyl-sn-glycerol 3-phosphate  (cytoplasm)
   Genes: E9O_01997 or E9O_01992

37. Lysophospholipase L1 (2-acylglycerophosphotidate, n-C14:0), EC 3.1.1.5
   1-tetradecanoyl-sn-glycerol 3-phosphate + H2O => Glycerol 3-phosphate + H+ + tetradecanoate (n-C14:0)  (cytoplasm)
   Genes: E9O_07198

38. glycerol-3-phosphate acyltransferase (C14:1), EC 2.3.1.15
   Glycerol 3-phosphate + cis-tetradec-7-enoyl-[acyl-carrier protein] (n-C14:1) => 1-tetradec-7-enoyl-sn-glycerol 3-phosphate + acyl carrier protein  (cytoplasm)
   Genes: E9O_01224

39. 1-tetradec-7-enoyl-sn-glycerol 3-phosphate O-acyltransferase (n-C14:1), EC 2.3.1.51
   1-tetradec-7-enoyl-sn-glycerol 3-phosphate + cis-tetradec-7-enoyl-[acyl-carrier protein] (n-C14:1) => acyl carrier protein + 1,2-ditetradec-7-enoyl-sn-glycerol 3-phosphate  (cytoplasm)
   Genes: E9O_01997 or E9O_01992

40. CDP-diacylglycerol synthetase (n-C14:1), EC 2.7.7.41
   CTP + H+ + 1,2-ditetradec-7-enoyl-sn-glycerol 3-phosphate => CDP-1,2-ditetradec-7-enoylglycerol + Diphosphate  (cytoplasm)
   Genes: E9O_06476

41. Phosphatidylglycerol synthase (n-C14:1), EC 2.7.8.5
   CDP-1,2-ditetradec-7-enoylglycerol + Glycerol 3-phosphate => CMP + H+ + Phosphatidylglycerophosphate (ditetradec-7-enoyl, n-C14:1)  (cytoplasm)
   Genes: E9O_03379

42. phosphatidylglycerol phosphate phosphatase (n-C14:1), EC 3.1.3.27
   H2O + Phosphatidylglycerophosphate (ditetradec-7-enoyl, n-C14:1) => Phosphatidylglycerol (ditetradec-7-enoyl, n-C14:1) + phosphate  (cytoplasm)
   Genes: E9O_01139

43. Phosphatidylserine syntase (n-C14:1), EC 2.7.8.8
   CDP-1,2-ditetradec-7-enoylglycerol + L-serine => CMP + H+ + phosphatidylserine (ditetradec-7-enoyl, n-C14:1)  (cytoplasm)
   Genes: E9O_05861

44. Phosphatidylserine decarboxylase (n-C14:1), EC 4.1.1.65
   H+ + phosphatidylserine (ditetradec-7-enoyl, n-C14:1) => CO2 + phosphatidylethanolamine (ditetradec-7-enoyl, n-C14:1)  (cytoplasm)
   Genes: E9O_08939

45. Lysophospholipase L1 (2-acylglycerophosphotidate, n-C14:1), EC 3.1.1.5
   1-tetradec-7-enoyl-sn-glycerol 3-phosphate + H2O => Glycerol 3-phosphate + H+ + tetradecenoate (n-C14:1)  (cytoplasm)
   Genes: E9O_07198

46. glycerol-3-phosphate acyltransferase (C16:0), EC 2.3.1.15
   Glycerol 3-phosphate + Palmitoyl-ACP (n-C16:0ACP) => 1-hexadecanoyl-sn-glycerol 3-phosphate + acyl carrier protein  (cytoplasm)
   Genes: E9O_01224

47. palmitoyl-1-acylglycerol-3-phosphate O-acyltransferase, EC 2.3.1.51
   1-hexadecanoyl-sn-glycerol 3-phosphate + Palmitoyl-CoA (n-C16:0CoA) => CoA + 1,2-dihexadecanoyl-sn-glycerol 3-phosphate  (cytoplasm)
   Genes: E9O_01997 or E9O_01992

48. CDP-diacylglycerol synthetase (n-C16:0), EC 2.7.7.41
   CTP + H+ + 1,2-dihexadecanoyl-sn-glycerol 3-phosphate => CDP-1,2-dihexadecanoylglycerol + Diphosphate  (cytoplasm)
   Genes: E9O_06476

49. Phosphatidylglycerol synthase (n-C16:0), EC 2.7.8.5
   CDP-1,2-dihexadecanoylglycerol + Glycerol 3-phosphate => CMP + H+ + Phosphatidylglycerophosphate (dihexadecanoyl, n-C16:0)  (cytoplasm)
   Genes: E9O_03379

50. phosphatidylglycerol phosphate phosphatase (n-C16:0), EC 3.1.3.27
   H2O + Phosphatidylglycerophosphate (dihexadecanoyl, n-C16:0) => Phosphatidylglycerol (dihexadecanoyl, n-C16:0) + phosphate  (cytoplasm)
   Genes: E9O_01139

51. Phosphatidylserine syntase (n-C16:0), EC 2.7.8.8
   CDP-1,2-dihexadecanoylglycerol + L-serine => CMP + H+ + phosphatidylserine (dihexadecanoyl, n-C16:0)  (cytoplasm)
   Genes: E9O_05861

52. Phosphatidylserine decarboxylase (n-C16:0), EC 4.1.1.65
   H+ + phosphatidylserine (dihexadecanoyl, n-C16:0) => CO2 + phosphatidylethanolamine (dihexadecanoyl, n-C16:0)  (cytoplasm)
   Genes: E9O_08939

53. 1-hexadecanoyl-sn-glycerol 3-phosphate O-acyltransferase (n-C16:0), EC 2.3.1.51
   1-hexadecanoyl-sn-glycerol 3-phosphate + Palmitoyl-ACP (n-C16:0ACP) => acyl carrier protein + 1,2-dihexadecanoyl-sn-glycerol 3-phosphate  (cytoplasm)
   Genes: E9O_01992 or E9O_01997

54. Lysophospholipase L1 (2-acylglycerophosphotidate, n-C16:0), EC 3.1.1.5
   1-hexadecanoyl-sn-glycerol 3-phosphate + H2O => Glycerol 3-phosphate + H+ + Hexadecanoate (n-C16:0)  (cytoplasm)
   Genes: E9O_07198

55. glycerol-3-phosphate acyltransferase (C16:1), EC 2.3.1.15
   Glycerol 3-phosphate + cis-hexadec-9-enoyl-[acyl-carrier protein] (n-C16:1) => 1-hexadec-9-enoyl-sn-glycerol 3-phosphate + acyl carrier protein  (cytoplasm)
   Genes: E9O_01224

56. 1-hexadec-7-enoyl-sn-glycerol 3-phosphate O-acyltransferase (n-C16:1), EC 2.3.1.51
   1-hexadec-9-enoyl-sn-glycerol 3-phosphate + cis-hexadec-9-enoyl-[acyl-carrier protein] (n-C16:1) => acyl carrier protein + 1,2-dihexadec-9-enoyl-sn-glycerol 3-phosphate  (cytoplasm)
   Genes: E9O_01997 or E9O_01992

57. CDP-diacylglycerol synthetase (n-C16:1), EC 2.7.7.41
   CTP + H+ + 1,2-dihexadec-9-enoyl-sn-glycerol 3-phosphate => CDP-1,2-dihexadec-9-enoylglycerol + Diphosphate  (cytoplasm)
   Genes: E9O_06476

58. Phosphatidylglycerol synthase (n-C16:1), EC 2.7.8.5
   CDP-1,2-dihexadec-9-enoylglycerol + Glycerol 3-phosphate => CMP + H+ + Phosphatidylglycerophosphate (dihexadec-9-enoyl, n-C16:1)  (cytoplasm)
   Genes: E9O_03379

59. phosphatidylglycerol phosphate phosphatase (n-C16:1), EC 3.1.3.27
   H2O + Phosphatidylglycerophosphate (dihexadec-9-enoyl, n-C16:1) => Phosphatidylglycerol (dihexadec-9-enoyl, n-C16:1) + phosphate  (cytoplasm)
   Genes: E9O_01139

60. Phosphatidylserine syntase (n-C16:1), EC 2.7.8.8
   CDP-1,2-dihexadec-9-enoylglycerol + L-serine => CMP + H+ + phosphatidylserine (dihexadec-9-enoyl, n-C16:1)  (cytoplasm)
   Genes: E9O_05861

61. Phosphatidylserine decarboxylase (n-C16:1), EC 4.1.1.65
   H+ + phosphatidylserine (dihexadec-9-enoyl, n-C16:1) => CO2 + phosphatidylethanolamine (dihexadec-9enoyl, n-C16:1)  (cytoplasm)
   Genes: E9O_08939

62. Lysophospholipase L1 (2-acylglycerophosphotidate, n-C16:1), EC 3.1.1.5
   1-hexadec-9-enoyl-sn-glycerol 3-phosphate + H2O => Glycerol 3-phosphate + H+ + Hexadecenoate (n-C16:1)  (cytoplasm)
   Genes: E9O_07198

63. glycerol-3-phosphate acyltransferase (C18:0), EC 2.3.1.15
   Glycerol 3-phosphate + Octadecanoyl-ACP (n-C18:0ACP) => 1-octadecanoyl-sn-glycerol 3-phosphate + acyl carrier protein  (cytoplasm)
   Genes: E9O_01224

64. stearoyl-1-acylglycerol-3-phosphate O-acyltransferase, EC 2.3.1.51
   1-octadecanoyl-sn-glycerol 3-phosphate + Stearoyl-CoA (n-C18:0CoA) => CoA + 1,2-dioctadecanoyl-sn-glycerol 3-phosphate  (cytoplasm)
   Genes: E9O_01992 or E9O_01997

65. CDP-diacylglycerol synthetase (n-C18:0), EC 2.7.7.41
   CTP + H+ + 1,2-dioctadecanoyl-sn-glycerol 3-phosphate => CDP-1,2-dioctadecanoylglycerol + Diphosphate  (cytoplasm)
   Genes: E9O_06476

66. Phosphatidylglycerol synthase (n-C18:0), EC 2.7.8.5
   CDP-1,2-dioctadecanoylglycerol + Glycerol 3-phosphate => CMP + H+ + Phosphatidylglycerophosphate (dioctadecanoyl, n-C18:0)  (cytoplasm)
   Genes: E9O_03379

67. phosphatidylglycerol phosphate phosphatase (n-C18:0), EC 3.1.3.27
   H2O + Phosphatidylglycerophosphate (dioctadecanoyl, n-C18:0) => Phosphatidylglycerol (dioctadecanoyl, n-C18:0) + phosphate  (cytoplasm)
   Genes: E9O_01139

68. Phosphatidylserine syntase (n-C18:0), EC 2.7.8.8
   CDP-1,2-dioctadecanoylglycerol + L-serine => CMP + H+ + phosphatidylserine (dioctadecanoyl, n-C18:0)  (cytoplasm)
   Genes: E9O_05861

69. Phosphatidylserine decarboxylase (n-C18:0), EC 4.1.1.65
   H+ + phosphatidylserine (dioctadecanoyl, n-C18:0) => CO2 + phosphatidylethanolamine (dioctadecanoyl, n-C18:0)  (cytoplasm)
   Genes: E9O_08939

70. 1-octadecanoyl-sn-glycerol 3-phosphate O-acyltransferase (n-C18:0), EC 2.3.1.51
   1-octadecanoyl-sn-glycerol 3-phosphate + Octadecanoyl-ACP (n-C18:0ACP) => acyl carrier protein + 1,2-dioctadecanoyl-sn-glycerol 3-phosphate  (cytoplasm)
   Genes: E9O_01997 or E9O_01992

71. Lysophospholipase L1 (2-acylglycerophosphotidate, n-C18:0), EC 3.1.1.5
   1-octadecanoyl-sn-glycerol 3-phosphate + H2O => Glycerol 3-phosphate + H+ + octadecanoate (n-C18:0)  (cytoplasm)
   Genes: E9O_07198

72. glycerol-3-phosphate acyltransferase (C18:1), EC 2.3.1.15
   Glycerol 3-phosphate + cis-octadec-11-enoyl-[acyl-carrier protein] (n-C18:1) => 1-octadec-11-enoyl-sn-glycerol 3-phosphate + acyl carrier protein  (cytoplasm)
   Genes: E9O_01224

73. 1-octadec-7-enoyl-sn-glycerol 3-phosphate O-acyltransferase (n-C18:1), EC 2.3.1.51
   1-octadec-11-enoyl-sn-glycerol 3-phosphate + cis-octadec-11-enoyl-[acyl-carrier protein] (n-C18:1) => acyl carrier protein + 1,2-dioctadec-11-enoyl-sn-glycerol 3-phosphate  (cytoplasm)
   Genes: E9O_01997 or E9O_01992

74. CDP-diacylglycerol synthetase (n-C18:1), EC 2.7.7.41
   CTP + H+ + 1,2-dioctadec-11-enoyl-sn-glycerol 3-phosphate => CDP-1,2-dioctadec-11-enoylglycerol + Diphosphate  (cytoplasm)
   Genes: E9O_06476

75. Phosphatidylglycerol synthase (n-C18:1), EC 2.7.8.5
   CDP-1,2-dioctadec-11-enoylglycerol + Glycerol 3-phosphate => CMP + H+ + Phosphatidylglycerophosphate (dioctadec-11-enoyl, n-C18:1)  (cytoplasm)
   Genes: E9O_03379

76. phosphatidylglycerol phosphate phosphatase (n-C18:1), EC 3.1.3.27
   H2O + Phosphatidylglycerophosphate (dioctadec-11-enoyl, n-C18:1) => Phosphatidylglycerol (dioctadec-11-enoyl, n-C18:1) + phosphate  (cytoplasm)
   Genes: E9O_01139

77. Phosphatidylserine syntase (n-C18:1), EC 2.7.8.8
   CDP-1,2-dioctadec-11-enoylglycerol + L-serine => CMP + H+ + phosphatidylserine (dioctadec-11-enoyl, n-C18:1)  (cytoplasm)
   Genes: E9O_05861

78. Phosphatidylserine decarboxylase (n-C18:1), EC 4.1.1.65
   H+ + phosphatidylserine (dioctadec-11-enoyl, n-C18:1) => CO2 + phosphatidylethanolamine (dioctadec-11-enoyl, n-C18:1)  (cytoplasm)
   Genes: E9O_08939

79. Lysophospholipase L1 (2-acylglycerophosphotidate, n-C18:1), EC 3.1.1.5
   1-octadec-11-enoyl-sn-glycerol 3-phosphate + H2O => Glycerol 3-phosphate + H+ + octadecenoate (n-C18:1)  (cytoplasm)
   Genes: E9O_07198

80. anteisopentadecanoyl-glycerol-3-phosphate O-acyltransferase, EC 2.3.1.15
   fa4coa,Anteiso-C15:0 CoA Anteisopentadecanoyl-CoA + Glycerol 3-phosphate + H+ => 1-anteisopentadecanoyl-sn-glycerol 3-phosphate (12-methyl-tetradecanoyl, anteiso-C15) + CoA  (cytoplasm)
   Genes: E9O_01224

81. anteisopentadecanoyl-1-acylglycerol-3-phosphate O-acyltransferase, EC 2.3.1.51
   1-anteisopentadecanoyl-sn-glycerol 3-phosphate (12-methyl-tetradecanoyl, anteiso-C15) + fa4coa,Anteiso-C15:0 CoA Anteisopentadecanoyl-CoA => CoA + H+ + 1,2-dianteisopentadecanoyl-sn-glycerol 3-phosphate (12-methyl-tetradecanoyl, anteiso-C15)  (cytoplasm)
   Genes: E9O_01992 or E9O_01997

82. anteisopentadecanoyl-phosphatidate cytidylyltransferase, EC 2.7.7.41
   CTP + H+ + 1,2-dianteisopentadecanoyl-sn-glycerol 3-phosphate (12-methyl-tetradecanoyl, anteiso-C15) => CDP-1,2-dianteisopentadecanoylglycerol (12-methyl-tetradecanoyl, anteiso-C15) + Diphosphate  (cytoplasm)
   Genes: E9O_06476

83. anteisopentadecanoyl-CDPdiacylglycerolsn-glycerol-3-phosphate 3-phosphatidyltransferase, EC 2.7.8.5
   CDP-1,2-dianteisopentadecanoylglycerol (12-methyl-tetradecanoyl, anteiso-C15) + Glycerol 3-phosphate => CMP + H+ + Phosphatidylglycerophosphate (12-methyl-tetradecanoyl, anteiso-C15)  (cytoplasm)
   Genes: E9O_03379

84. anteisopentadecanoyl-Phosphatidylglycerophosphate phosphohydrolase, EC 3.1.3.27
   H2O + Phosphatidylglycerophosphate (12-methyl-tetradecanoyl, anteiso-C15) => Phosphatidylglycerol (12-methyl-tetradecanoyl, anteiso-C15) + phosphate  (cytoplasm)
   Genes: E9O_01139

85. anteisopentadecanoyl-CDPdiacylglycerol-serine O-phosphatidyltransferase, EC 2.7.8.8
   CDP-1,2-dianteisopentadecanoylglycerol (12-methyl-tetradecanoyl, anteiso-C15) + L-serine => CMP + H+ + Phosphatidylserine (12-methyl-tetradecanoyl, anteiso-C15)  (cytoplasm)
   Genes: E9O_05861

86. anteisopentadecanoyl-phosphatidylserine decarboxylase, EC 4.1.1.65
   H+ + Phosphatidylserine (12-methyl-tetradecanoyl, anteiso-C15) => CO2 + Phosphatidylethanolamine (12-methyl-tetradecanoyl, anteiso-C15)  (cytoplasm)
   Genes: E9O_08939

87. anteisoheptadecanoyl-glycerol-3-phosphate O-acyltransferase, EC 2.3.1.15
   fa12coa,Anteiso-C17:0 CoA Anteisoheptadecanoyl-CoA + Glycerol 3-phosphate => 1-anteisoheptadecanoyl-sn-glycerol 3-phosphate (14-methyl-hexadecanoyl, anteiso-C17) + CoA  (cytoplasm)
   Genes: E9O_01224

88. anteisoheptadecanoyl-1-acylglycerol-3-phosphate O-acyltransferase, EC 2.3.1.51
   1-anteisoheptadecanoyl-sn-glycerol 3-phosphate (14-methyl-hexadecanoyl, anteiso-C17) + fa12coa,Anteiso-C17:0 CoA Anteisoheptadecanoyl-CoA => CoA + 1,2-dianteisoheptadecanoyl-sn-glycerol 3-phosphate (14-methyl-hexadecanoyl, anteiso-C17)  (cytoplasm)
   Genes: E9O_01992 or E9O_01997

89. anteisoheptadecanoyl-phosphatidate cytidylyltransferase, EC 2.7.7.41
   CTP + H+ + 1,2-dianteisoheptadecanoyl-sn-glycerol 3-phosphate (14-methyl-hexadecanoyl, anteiso-C17) => CDP-1,2-dianteisoheptadecanoylglycerol (14-methyl-hexadecanoyl, anteiso-C17) + Diphosphate  (cytoplasm)
   Genes: E9O_06476

90. anteisoheptadecanoyl-CDPdiacylglycerolsn-glycerol-3-phosphate 3-phosphatidyltransferase, EC 2.7.8.5
   CDP-1,2-dianteisoheptadecanoylglycerol (14-methyl-hexadecanoyl, anteiso-C17) + Glycerol 3-phosphate => CMP + H+ + Phosphatidylglycerophosphate (14-methyl-hexadecanoyl, anteiso-C17)  (cytoplasm)
   Genes: E9O_03379

91. anteisoheptadecanoyl-Phosphatidylglycerophosphate phosphohydrolase, EC 3.1.3.27
   H2O + Phosphatidylglycerophosphate (14-methyl-hexadecanoyl, anteiso-C17) => Phosphatidylglycerol (14-methyl-hexadecanoyl, anteiso-C17) + phosphate  (cytoplasm)
   Genes: E9O_01139

92. anteisoheptadecanoyl-CDPdiacylglycerol-serine O-phosphatidyltransferase, EC 2.7.8.8
   CDP-1,2-dianteisoheptadecanoylglycerol (14-methyl-hexadecanoyl, anteiso-C17) + L-serine => CMP + H+ + Phosphatidylserine (14-methyl-hexadecanoyl, anteiso-C17)  (cytoplasm)
   Genes: E9O_05861

93. anteisoheptadecanoyl-phosphatidylserine decarboxylase, EC 4.1.1.65
   H+ + Phosphatidylserine (14-methyl-hexadecanoyl, anteiso-C17) => CO2 + Phosphatidylethanolamine (14-methyl-hexadecanoyl, anteiso-C17)  (cytoplasm)
   Genes: E9O_08939

94. isotetradecanoyl-glycerol-3-phosphate O-acyltransferase, EC 2.3.1.15
   Glycerol 3-phosphate + H+ + fa1coa,Iso-C14:0 CoA Isotetradecanoyl-CoA => 1-isotetradecanoyl-sn-glycerol 3-phosphate (12-methyl-tridecanoyl, iso-C14) + CoA  (cytoplasm)
   Genes: E9O_01224

95. isotetradecanoyl-1-acylglycerol-3-phosphate O-acyltransferase, EC 2.3.1.51
   1-isotetradecanoyl-sn-glycerol 3-phosphate (12-methyl-tridecanoyl, iso-C14) + fa1coa,Iso-C14:0 CoA Isotetradecanoyl-CoA => CoA + H+ + 1,2-diisotetradecanoyl-sn-glycerol 3-phosphate (12-methyl-tridecanoyl, iso-C14)  (cytoplasm)
   Genes: E9O_01997 or E9O_01992

96. isotetradecanoyl-phosphatidate cytidylyltransferase, EC 2.7.7.41
   CTP + H+ + 1,2-diisotetradecanoyl-sn-glycerol 3-phosphate (12-methyl-tridecanoyl, iso-C14) => CDP-1,2-diisotetradecanoylglycerol (12-methyl-tridecanoyl, iso-C14) + Diphosphate  (cytoplasm)
   Genes: E9O_06476

97. isotetradecanoyl-CDPdiacylglycerolsn-glycerol-3-phosphate 3-phosphatidyltransferase, EC 2.7.8.5
   CDP-1,2-diisotetradecanoylglycerol (12-methyl-tridecanoyl, iso-C14) + Glycerol 3-phosphate => CMP + H+ + Phosphatidylglycerophosphate (12-methyltridecanoyl, iso-C14)  (cytoplasm)
   Genes: E9O_03379

98. isotetradecanoyl-Phosphatidylglycerophosphate phosphohydrolase, EC 3.1.3.27
   H2O + Phosphatidylglycerophosphate (12-methyltridecanoyl, iso-C14) => Phosphatidylglycerol (12-methyltridecanoyl, iso-C14) + phosphate  (cytoplasm)
   Genes: E9O_01139

99. isotetradecanoyl-CDPdiacylglycerol-serine O-phosphatidyltransferase, EC 2.7.8.8
   CDP-1,2-diisotetradecanoylglycerol (12-methyl-tridecanoyl, iso-C14) + L-serine => CMP + H+ + Phosphatidylserine (12-methyl-tridecanoyl, iso-C14)  (cytoplasm)
   Genes: E9O_05861

100. isotetradecanoyl-phosphatidylserine decarboxylase, EC 4.1.1.65
   H+ + Phosphatidylserine (12-methyl-tridecanoyl, iso-C14) => CO2 + Phosphatidylethanolamine (12-methyl-tridecanoyl, iso-C14)  (cytoplasm)
   Genes: E9O_08939

101. isopentadecanoyl-glycerol-3-phosphate O-acyltransferase, EC 2.3.1.15
   Glycerol 3-phosphate + H+ + fa3coa,Iso-C15:0 CoA Isopentadecanoyl-CoA => 1-isopentadecanoyl-sn-glycerol 3-phosphate (13-methyl-tetradecanoyl, iso-C15) + CoA  (cytoplasm)
   Genes: E9O_01224

102. isopentadecanoyl-1-acylglycerol-3-phosphate O-acyltransferase, EC 2.3.1.51
   1-isopentadecanoyl-sn-glycerol 3-phosphate (13-methyl-tetradecanoyl, iso-C15) + fa3coa,Iso-C15:0 CoA Isopentadecanoyl-CoA => CoA + H+ + 1,2-diisopentadecanoyl-sn-glycerol 3-phosphate (13-methyl-tetradecanoyl, iso-C15)  (cytoplasm)
   Genes: E9O_01997 or E9O_01992

103. isopentadecanoyl-phosphatidate cytidylyltransferase, EC 2.7.7.41
   CTP + H+ + 1,2-diisopentadecanoyl-sn-glycerol 3-phosphate (13-methyl-tetradecanoyl, iso-C15) => CDP-1,2-diisopentadecanoylglycerol (13-methyl-tetradecanoyl, iso-C15) + Diphosphate  (cytoplasm)
   Genes: E9O_06476

104. isopentadecanoyl-CDPdiacylglycerolsn-glycerol-3-phosphate 3-phosphatidyltransferase, EC 2.7.8.5
   CDP-1,2-diisopentadecanoylglycerol (13-methyl-tetradecanoyl, iso-C15) + Glycerol 3-phosphate => CMP + H+ + Phosphatidylglycerophosphate (13-methyltetradecanoyl, iso-C15)  (cytoplasm)
   Genes: E9O_03379

105. isopentadecanoyl-Phosphatidylglycerophosphate phosphohydrolase, EC 3.1.3.27
   H2O + Phosphatidylglycerophosphate (13-methyltetradecanoyl, iso-C15) => Phosphatidylglycerol (13-methyltetradecanoyl, iso-C15) + phosphate  (cytoplasm)
   Genes: E9O_01139

106. isopentadecanoyl-CDPdiacylglycerol-serine O-phosphatidyltransferase, EC 2.7.8.8
   CDP-1,2-diisopentadecanoylglycerol (13-methyl-tetradecanoyl, iso-C15) + L-serine => CMP + H+ + Phosphatidylserine (13-methyl-tetradecanoyl, iso-C15)  (cytoplasm)
   Genes: E9O_05861

107. isopentadecanoyl-phosphatidylserine decarboxylase, EC 4.1.1.65
   H+ + Phosphatidylserine (13-methyl-tetradecanoyl, iso-C15) => CO2 + Phosphatidylethanolamine (13-methyl-tetradecanoyl, iso-C15)  (cytoplasm)
   Genes: E9O_08939

108. isohexadecanoyl-glycerol-3-phosphate O-acyltransferase, EC 2.3.1.15
   Glycerol 3-phosphate + H+ + fa6coa,Iso-C16:0 CoA Isohexadecanoyl-CoA => 1-isohexadecanoyl-sn-glycerol 3-phosphate (14-methyl-pentadecanoyl, iso-C16) + CoA  (cytoplasm)
   Genes: E9O_01224

109. isohexadecanoyl-1-acylglycerol-3-phosphate O-acyltransferase, EC 2.3.1.51
   1-isohexadecanoyl-sn-glycerol 3-phosphate (14-methyl-pentadecanoyl, iso-C16) + fa6coa,Iso-C16:0 CoA Isohexadecanoyl-CoA => CoA + H+ + 1,2-diisohexadecanoyl-sn-glycerol 3-phosphate (14-methyl-pentadecanoyl, iso-C16)  (cytoplasm)
   Genes: E9O_01997 or E9O_01992

110. isohexadecanoyl-phosphatidate cytidylyltransferase, EC 2.7.7.41
   CTP + H+ + 1,2-diisohexadecanoyl-sn-glycerol 3-phosphate (14-methyl-pentadecanoyl, iso-C16) => CDP-1,2-diisohexadecanoylglycerol (14-methyl-pentadecanoyl, iso-C16) + Diphosphate  (cytoplasm)
   Genes: E9O_06476

111. isohexadecanoyl-CDPdiacylglycerolsn-glycerol-3-phosphate 3-phosphatidyltransferase, EC 2.7.8.5
   CDP-1,2-diisohexadecanoylglycerol (14-methyl-pentadecanoyl, iso-C16) + Glycerol 3-phosphate => CMP + H+ + Phosphatidylglycerophosphate (14-methylpentadecanoyl, iso-C16)  (cytoplasm)
   Genes: E9O_03379

112. isohexadecanoyl-Phosphatidylglycerophosphate phosphohydrolase, EC 3.1.3.27
   H2O + Phosphatidylglycerophosphate (14-methylpentadecanoyl, iso-C16) => Phosphatidylglycerol (14-methylpentadecanoyl, iso-C16) + phosphate  (cytoplasm)
   Genes: E9O_01139

113. isohexadecanoyl-CDPdiacylglycerol-serine O-phosphatidyltransferase, EC 2.7.8.8
   CDP-1,2-diisohexadecanoylglycerol (14-methyl-pentadecanoyl, iso-C16) + L-serine => CMP + H+ + Phosphatidylserine (14-methyl-pentadecanoyl, iso-C16)  (cytoplasm)
   Genes: E9O_05861

114. isohexadecanoyl-phosphatidylserine decarboxylase, EC 4.1.1.65
   H+ + Phosphatidylserine (14-methyl-pentadecanoyl, iso-C16) => CO2 + Phosphatidylethanolamine (14-methyl-pentadecanoyl, iso-C16)  (cytoplasm)
   Genes: E9O_08939

115. isoheptadecanoyl-glycerol-3-phosphate O-acyltransferase, EC 2.3.1.15
   Glycerol 3-phosphate + fa11coa, Iso-C17:0 CoA Isoheptadecanoyl-CoA => 1-isoheptadecanoyl-sn-glycerol 3-phosphate (15-methyl-hexadecanoyl, iso-C17) + CoA  (cytoplasm)
   Genes: E9O_01224

116. isoheptadecanoyl-1-acylglycerol-3-phosphate O-acyltransferase, EC 2.3.1.51
   1-isoheptadecanoyl-sn-glycerol 3-phosphate (15-methyl-hexadecanoyl, iso-C17) + fa11coa, Iso-C17:0 CoA Isoheptadecanoyl-CoA => CoA + 1,2-diisoheptadecanoyl-sn-glycerol 3-phosphate (15-methyl-hexadecanoyl, iso-C17)  (cytoplasm)
   Genes: E9O_01997 or E9O_01992

117. isoheptadecanoyl-phosphatidate cytidylyltransferase, EC 2.7.7.41
   CTP + H+ + 1,2-diisoheptadecanoyl-sn-glycerol 3-phosphate (15-methyl-hexadecanoyl, iso-C17) => CDP-1,2-diisoheptadecanoylglycerol (15-methyl-hexadecanoyl, iso-C17) + Diphosphate  (cytoplasm)
   Genes: E9O_06476

118. isoheptadecanoyl-CDPdiacylglycerolsn-glycerol-3-phosphate 3-phosphatidyltransferase, EC 2.7.8.5
   CDP-1,2-diisoheptadecanoylglycerol (15-methyl-hexadecanoyl, iso-C17) + Glycerol 3-phosphate => CMP + H+ + Phosphatidylglycerophosphate (15-methyl-hexadecanoyl, iso-C17)  (cytoplasm)
   Genes: E9O_03379

119. isoheptadecanoyl-Phosphatidylglycerophosphate phosphohydrolase, EC 3.1.3.27
   H2O + Phosphatidylglycerophosphate (15-methyl-hexadecanoyl, iso-C17) => Phosphatidylglycerol (15-methyl-hexadecanoyl, iso-C17) + phosphate  (cytoplasm)
   Genes: E9O_01139

120. isoheptadecanoyl-CDPdiacylglycerol-serine O-phosphatidyltransferase, EC 2.7.8.8
   CDP-1,2-diisoheptadecanoylglycerol (15-methyl-hexadecanoyl, iso-C17) + L-serine => CMP + H+ + Phosphatidylserine (15-methyl-hexadecanoyl, iso-C17)  (cytoplasm)
   Genes: E9O_05861

121. isoheptadecanoyl-phosphatidylserine decarboxylase, EC 4.1.1.65
   H+ + Phosphatidylserine (15-methyl-hexadecanoyl, iso-C17) => CO2 + Phosphatidylethanolamine (15-methyl-hexadecanoyl, iso-C17)  (cytoplasm)
   Genes: E9O_08939

122. Glycerol-3-Phosphate Dehydrogenase (NAD), EC 1.1.1.94
   Glycerol 3-phosphate + NAD+ <=> Dihydroxyacetone phosphate + H+ + NADH  (cytoplasm)
   Genes: E9O_07308 or E9O_08084

123. glycerol-3-phosphate dehydrogenase (NADP), EC 1.1.1.94
   Glycerol 3-phosphate + NADP+ => Dihydroxyacetone phosphate + H+ + NADPH  (cytoplasm)
   Genes: E9O_08084 or E9O_07308

124. Phosphatidylserine syntase (n-C14:0), EC 2.7.8.8
   CDP-1,2-ditetradecanoylglycerol + L-serine => CMP + H+ + phosphatidylserine (ditetradecanoyl, n-C14:0)  (cytoplasm)
   Genes: E9O_05861

125. Phosphatidylserine decarboxylase (n-C14:0), EC 4.1.1.65
   H+ + phosphatidylserine (ditetradecanoyl, n-C14:0) => CO2 + phosphatidylethanolamine (ditetradecanoyl, n-C14:0)  (cytoplasm)
   Genes: E9O_08939

126. 6-carboxyhexanoate-CoA ligase, EC 6.2.1.14
   ATP + CoA + Pimelate => AMP + Pimeloyl-CoA + Diphosphate  (cytoplasm)

127. Lysophospholipase L1 (2-acylglycerophosphoethanolamine, n-C12:0), EC 3.1.1.5
   1-Acyl-sn-glycero-3-phosphoethanolamine (n-C12:0) + H2O => laurate + sn-Glycero-3-phosphoethanolamine + H+  (cytoplasm)
   Genes: E9O_07198

128. Lysophospholipase L1 (2-acylglycerophosphoethanolamine, n-C14:0), EC 3.1.1.5
   1-Acyl-sn-glycero-3-phosphoethanolamine (n-C14:0) + H2O => sn-Glycero-3-phosphoethanolamine + H+ + tetradecanoate (n-C14:0)  (cytoplasm)
   Genes: E9O_07198

129. Lysophospholipase L1 (2-acylglycerophosphoethanolamine, n-C14:1), EC 3.1.1.5
   1-Acyl-sn-glycero-3-phosphoethanolamine (n-C14:1) + H2O => sn-Glycero-3-phosphoethanolamine + H+ + tetradecenoate (n-C14:1)  (cytoplasm)
   Genes: E9O_07198

130. Lysophospholipase L1 (2-acylglycerophosphoethanolamine, n-C16:0), EC 3.1.1.5
   1-Acyl-sn-glycero-3-phosphoethanolamine (n-C16:0) + H2O => sn-Glycero-3-phosphoethanolamine + H+ + Hexadecanoate (n-C16:0)  (cytoplasm)
   Genes: E9O_07198

131. Lysophospholipase L1 (2-acylglycerophosphoethanolamine, n-C16:1), EC 3.1.1.5
   1-Acyl-sn-glycero-3-phosphoethanolamine (n-C16:1) + H2O => sn-Glycero-3-phosphoethanolamine + H+ + Hexadecenoate (n-C16:1)  (cytoplasm)
   Genes: E9O_07198

132. Lysophospholipase L1 (2-acylglycerophosphoethanolamine, n-C18:0), EC 3.1.1.5
   1-Acyl-sn-glycero-3-phosphoethanolamine (n-C18:0) + H2O => sn-Glycero-3-phosphoethanolamine + H+ + octadecanoate (n-C18:0)  (cytoplasm)
   Genes: E9O_07198

133. Lysophospholipase L1 (2-acylglycerophosphoethanolamine, n-C18:1), EC 3.1.1.5
   1-Acyl-sn-glycero-3-phosphoethanolamine (n-C18:1) + H2O => sn-Glycero-3-phosphoethanolamine + H+ + octadecenoate (n-C18:1)  (cytoplasm)
   Genes: E9O_07198

134. Lysophospholipase L1 (2-acylglycerophosphoglycerol, n-C12:0), EC 3.1.1.5
   1-Acyl-sn-glycero-3-phosphoglycerol (n-C12:0) + H2O => laurate + Glycerophosphoglycerol + H+  (cytoplasm)
   Genes: E9O_07198

135. Lysophospholipase L1 (2-acylglycerophosphoglycerol, n-C14:0), EC 3.1.1.5
   1-Acyl-sn-glycero-3-phosphoglycerol (n-C14:0) + H2O => Glycerophosphoglycerol + H+ + tetradecanoate (n-C14:0)  (cytoplasm)
   Genes: E9O_07198

136. Lysophospholipase L1 (2-acylglycerophosphoglycerol, n-C14:1), EC 3.1.1.5
   1-Acyl-sn-glycero-3-phosphoglycerol (n-C14:1) + H2O => Glycerophosphoglycerol + H+ + tetradecenoate (n-C14:1)  (cytoplasm)
   Genes: E9O_07198

137. Lysophospholipase L1 (2-acylglycerophosphoglycerol, n-C16:0), EC 3.1.1.5
   1-Acyl-sn-glycero-3-phosphoglycerol (n-C16:0) + H2O => Glycerophosphoglycerol + H+ + Hexadecanoate (n-C16:0)  (cytoplasm)
   Genes: E9O_07198

138. Lysophospholipase L1 (2-acylglycerophosphoglycerol, n-C16:1), EC 3.1.1.5
   1-Acyl-sn-glycero-3-phosphoglycerol (n-C16:1) + H2O => Glycerophosphoglycerol + H+ + Hexadecenoate (n-C16:1)  (cytoplasm)
   Genes: E9O_07198

139. Lysophospholipase L1 (2-acylglycerophosphoglycerol, n-C18:0), EC 3.1.1.5
   1-Acyl-sn-glycero-3-phosphoglycerol (n-C18:0) + H2O => Glycerophosphoglycerol + H+ + octadecanoate (n-C18:0)  (cytoplasm)
   Genes: E9O_07198

140. Lysophospholipase L1 (2-acylglycerophosphoglycerol, n-C18:1), EC 3.1.1.5
   1-Acyl-sn-glycero-3-phosphoglycerol (n-C18:1) + H2O => Glycerophosphoglycerol + H+ + octadecenoate (n-C18:1)  (cytoplasm)
   Genes: E9O_07198

141. Lysophospholipase L2 (2-acylglycerophosphotidate, n-C12:0), EC 3.1.1.5
   2-dodecanoyl-sn-glycerol 3-phosphate + H2O => laurate + Glycerol 3-phosphate + 2 H+  (cytoplasm)
   Genes: E9O_07198

142. Lysophospholipase L2 (2-acylglycerophosphotidate, n-C14:0), EC 3.1.1.5
   2-tetradecanoyl-sn-glycerol 3-phosphate + H2O => Glycerol 3-phosphate + 2 H+ + tetradecanoate (n-C14:0)  (cytoplasm)
   Genes: E9O_07198

143. Lysophospholipase L2 (2-acylglycerophosphotidate, n-C14:1), EC 3.1.1.5
   2-tetradec-7-enoyl-sn-glycerol 3-phosphate + H2O => Glycerol 3-phosphate + 2 H+ + tetradecenoate (n-C14:1)  (cytoplasm)
   Genes: E9O_07198

144. Lysophospholipase L2 (2-acylglycerophosphotidate, n-C16:0), EC 3.1.1.5
   2-hexadecanoyl-sn-glycerol 3-phosphate + H2O => Glycerol 3-phosphate + 2 H+ + Hexadecanoate (n-C16:0)  (cytoplasm)
   Genes: E9O_07198

145. Lysophospholipase L2 (2-acylglycerophosphotidate, n-C16:1), EC 3.1.1.5
   2-hexadec-9-enoyl-sn-glycerol 3-phosphate + H2O => Glycerol 3-phosphate + 2 H+ + Hexadecenoate (n-C16:1)  (cytoplasm)
   Genes: E9O_07198

146. Lysophospholipase L2 (2-acylglycerophosphotidate, n-C18:0), EC 3.1.1.5
   2-octadecanoyl-sn-glycerol 3-phosphate + H2O => Glycerol 3-phosphate + 2 H+ + octadecanoate (n-C18:0)  (cytoplasm)
   Genes: E9O_07198

147. Lysophospholipase L2 (2-acylglycerophosphotidate, n-C18:1), EC 3.1.1.5
   2-octadec-11-enoyl-sn-glycerol 3-phosphate + H2O => Glycerol 3-phosphate + 2 H+ + octadecenoate (n-C18:1)  (cytoplasm)
   Genes: E9O_07198

148. Lysophospholipase L2 (2-acylglycerophosphoethanolamine, n-C12:0), EC 3.1.1.5
   2-Acyl-sn-glycero-3-phosphoethanolamine (n-C12:0) + H2O => laurate + sn-Glycero-3-phosphoethanolamine + H+  (cytoplasm)
   Genes: E9O_07198

149. Lysophospholipase L2 (2-acylglycerophosphoethanolamine, n-C14:0), EC 3.1.1.5
   2-Acyl-sn-glycero-3-phosphoethanolamine (n-C14:0) + H2O => sn-Glycero-3-phosphoethanolamine + H+ + tetradecanoate (n-C14:0)  (cytoplasm)
   Genes: E9O_07198

150. Lysophospholipase L2 (2-acylglycerophosphoethanolamine, n-C14:1), EC 3.1.1.5
   2-Acyl-sn-glycero-3-phosphoethanolamine (n-C14:1) + H2O => sn-Glycero-3-phosphoethanolamine + H+ + tetradecenoate (n-C14:1)  (cytoplasm)
   Genes: E9O_07198

151. Lysophospholipase L2 (2-acylglycerophosphoethanolamine, n-C16:0), EC 3.1.1.5
   2-Acyl-sn-glycero-3-phosphoethanolamine (n-C16:0) + H2O => sn-Glycero-3-phosphoethanolamine + H+ + Hexadecanoate (n-C16:0)  (cytoplasm)
   Genes: E9O_07198

152. Lysophospholipase L2 (2-acylglycerophosphoethanolamine, n-C16:1), EC 3.1.1.5
   2-Acyl-sn-glycero-3-phosphoethanolamine (n-C16:1) + H2O => sn-Glycero-3-phosphoethanolamine + H+ + Hexadecenoate (n-C16:1)  (cytoplasm)
   Genes: E9O_07198

153. Lysophospholipase L2 (2-acylglycerophosphoethanolamine, n-C18:0), EC 3.1.1.5
   2-Acyl-sn-glycero-3-phosphoethanolamine (n-C18:0) + H2O => sn-Glycero-3-phosphoethanolamine + H+ + octadecanoate (n-C18:0)  (cytoplasm)
   Genes: E9O_07198

154. Lysophospholipase L2 (2-acylglycerophosphoethanolamine, n-C18:1), EC 3.1.1.5
   2-Acyl-sn-glycero-3-phosphoethanolamine (n-C18:1) + H2O => sn-Glycero-3-phosphoethanolamine + H+ + octadecenoate (n-C18:1)  (cytoplasm)
   Genes: E9O_07198

155. Lysophospholipase L2 (2-acylglycerophosphoglycerol, n-C12:0), EC 3.1.1.5
   2-Acyl-sn-glycero-3-phosphoglycerol (n-C12:0) + H2O => laurate + Glycerophosphoglycerol + H+  (cytoplasm)
   Genes: E9O_07198

156. Lysophospholipase L2 (2-acylglycerophosphoglycerol, n-C14:0), EC 3.1.1.5
   2-Acyl-sn-glycero-3-phosphoglycerol (n-C14:0) + H2O => Glycerophosphoglycerol + H+ + tetradecanoate (n-C14:0)  (cytoplasm)
   Genes: E9O_07198

157. Lysophospholipase L2 (2-acylglycerophosphoglycerol, n-C14:1), EC 3.1.1.5
   2-Acyl-sn-glycero-3-phosphoglycerol (n-C14:1) + H2O => Glycerophosphoglycerol + H+ + tetradecenoate (n-C14:1)  (cytoplasm)
   Genes: E9O_07198

158. Lysophospholipase L2 (2-acylglycerophosphoglycerol, n-C16:0), EC 3.1.1.5
   2-Acyl-sn-glycero-3-phosphoglycerol (n-C16:0) + H2O => Glycerophosphoglycerol + H+ + Hexadecanoate (n-C16:0)  (cytoplasm)
   Genes: E9O_07198

159. Lysophospholipase L2 (2-acylglycerophosphoglycerol, n-C16:1), EC 3.1.1.5
   2-Acyl-sn-glycero-3-phosphoglycerol (n-C16:1) + H2O => Glycerophosphoglycerol + H+ + Hexadecenoate (n-C16:1)  (cytoplasm)
   Genes: E9O_07198

160. Lysophospholipase L2 (2-acylglycerophosphoglycerol, n-C18:0), EC 3.1.1.5
   2-Acyl-sn-glycero-3-phosphoglycerol (n-C18:0) + H2O => Glycerophosphoglycerol + H+ + octadecanoate (n-C18:0)  (cytoplasm)
   Genes: E9O_07198

161. Lysophospholipase L2 (2-acylglycerophosphoglycerol, n-C18:1), EC 3.1.1.5
   2-Acyl-sn-glycero-3-phosphoglycerol (n-C18:1) + H2O => Glycerophosphoglycerol + H+ + octadecenoate (n-C18:1)  (cytoplasm)
   Genes: E9O_07198